L-isoleucine biosynthesis IV in an organism or community that the file does not name
Subsystem of SRR22360842_bin.8 (ParkinsonLab/Chicken_microbiome), a genome-scale metabolic model of an organism or community that the file does not name. It holds 3 reactions and 1 gene.

- 2-Oxoglutarate + L-Leucine <-> L-Glutamate + 4MOP in the cytosol. L-Leucine:2-oxoglutarate aminotransferase (EC 2.6.1.42), encoded by k141_37488_908_3. KEGG R01090; MetaNetX MNXR96229.
- 2-Oxoglutarate + L-Valine <-> L-Glutamate + 3-Methyl-2-oxobutanoate in the cytosol. L-Valine:2-oxoglutarate aminotransferase (EC 2.6.1.42), encoded by k141_37488_908_3. KEGG R01214; MetaNetX MNXR96230.
- 2-Oxoglutarate + L-Isoleucine <-> L-Glutamate + 3MOP in the cytosol. L-Isoleucine:2-oxoglutarate aminotransferase (EC 2.6.1.42), encoded by k141_37488_908_3. KEGG R02199; MetaNetX MNXR96228.